Glutamate metabolism in Anaerococcus hydrogenalis DSM 7454
Subsystem of AGORA 1.03 Anaerococcus hydrogenalis DSM 7454, a genome-scale metabolic model of Anaerococcus hydrogenalis DSM 7454. It holds 7 reactions and 5 genes.

- D-Glutamate <=> L-glutamate(1-) in the cytosol. glutamate racemase (EC 5.1.1.3), encoded by 561177.4.peg.1936.
- ATP + L-glutamate(1-) + Ammonium => ADP + L-glutamine + proton + hydrogenphosphate in the cytosol. Glutamine Synthetase (EC 6.3.1.2), encoded by 561177.4.peg.334.
- L-glutamine + Water => L-glutamate(1-) + Ammonium in the cytosol. glutaminase (EC 1.4.1.13, 1.4.7.1, 3.5.1.2), encoded by 561177.4.peg.333.
- L-glutamate(1-) + Water + Nicotinamide adenine dinucleotide => 2-Oxoglutarate + proton + Nicotinamide adenine dinucleotide - reduced + Ammonium in the cytosol. glutamate dehydrogenase (NAD) (EC 1.4.1.2, 1.4.1.3, 1.4.1.4), encoded by 561177.4.peg.336.
- L-glutamate(1-) + Water + Nicotinamide adenine dinucleotide phosphate <=> 2-Oxoglutarate + proton + Nicotinamide adenine dinucleotide phosphate - reduced + Ammonium in the cytosol. glutamate dehydrogenase (NADP) (EC 1.4.1.13, 1.4.1.3, 1.4.1.4), encoded by 561177.4.peg.336.
- 2 L-glutamate(1-) + Nicotinamide adenine dinucleotide phosphate <=> 2-Oxoglutarate + L-glutamine + proton + Nicotinamide adenine dinucleotide phosphate - reduced in the cytosol. L-Glutamate:NADP+ oxidoreductase (transaminating), encoded by 561177.4.peg.1358.
- 2-Oxoglutarate + L-glutamine + proton + Nicotinamide adenine dinucleotide phosphate - reduced => 2 L-glutamate(1-) + Nicotinamide adenine dinucleotide phosphate in the cytosol. glutamate synthase (NADPH) (EC 1.4.1.13), encoded by 561177.4.peg.1358.